# Sulfur cycle - Cohnella sp. LGH
KEGG pathway cohl01320
Organism: Cohnella sp. LGH (Prokaryotes > Bacteria > Bacilli > Cohnella)
Genes are placed on KEGG's reference pathway by orthology. The organism may not use every step.
Only part of this genome's gene assignments is listed here.
Class: Pathway map

Assimilatory sulfate reduction, sulfate => H2S (module M00176, complete in this genome):
1. Sulfate => Adenylyl sulfate. ATP + Sulfate <=> Diphosphate + Adenylyl sulfate (R00529, EC 2.7.7.4). Catalysed by sulfate adenylyltransferase: sat (J4772_32345).
2. Adenylyl sulfate => 3'-Phosphoadenylyl sulfate. ATP + Adenylyl sulfate <=> ADP + 3'-Phosphoadenylyl sulfate (R00509, EC 2.7.1.25). Catalysed by adenylylsulfate kinase: cysC (J4772_11020), cysC (J4772_33495).
3. 3'-Phosphoadenylyl sulfate => Sulfite. Reaction R02021.
4. Sulfite => Hydrogen sulfide. Hydrogen sulfide + 3 NADP+ + 3 H2O <=> Sulfite + 3 NADPH + 3 H+ (R00858, EC 1.8.1.2). Catalysed by sulfite reductase (NADPH) hemoprotein beta-component: cysI (J4772_06010).

Further reactions:
- Hydrogen sulfide => L-Cysteine. O-Acetyl-L-serine + Hydrogen sulfide <=> L-Cysteine + Acetate (R00897, EC 2.5.1.47). Catalysed by cysteine synthase: cysK (J4772_00775), cysK (J4772_08075).

Modules complete in this genome:
- Cysteine biosynthesis, serine => cysteine (M00021)
- Assimilatory sulfate reduction, sulfate => H2S (M00176)
